Exchange and demand reactions in Thermosediminibacter oceani DSM 16646
Subsystem of KBase model GCF_000144645.1, a genome-scale metabolic model of Thermosediminibacter oceani DSM 16646. It holds 87 reactions.

Boundary reactions, extracellular space, leaves the system: Gly-Gln; Amylotriose; BET; Gly-Cys; Choline sulfate; D-Mannitol; L-methionine R-oxide; Gly-Met; Spermidine; Maltohexaose; chromate; gly-asp-L; Vitamin B12; N-Acetyl-D-glucosamine; CELB; Gly-Phe; Thyminose; D-Methionine; Sorbitol; Hg2+; Sucrose; Maltose; Ala-His; Uracil; Ursin; Cys-Gly; L-Valine; Ala-Gln; Cd2+; BIOT; Cbl; L-alanylglycine; Ala-Leu; L-Methionine S-oxide; L-Glutamate; GLUM; L-Arabinose; Pb; L-Methionine; CO2; Vitamin B12r; Gly-Tyr; Carnitine; Riboflavin; ala-L-asp-L; Gly-Leu; ala-L-glu-L; L-Lysine; gly-glu-L; met-L-ala-L; L-Tryptophan; L-Leucine; D-Ribose; gly-pro-L; Putrescine; TRHL; L-Proline; 2-keto-3-deoxygluconate; Salicin; L-Isoleucine; Dulcose; D-Mannose; HYXN; Choline; Formate; ala-L-Thr-L; gly-asn-L; D-Fructose.
Boundary reactions, extracellular space, both ways: Fe2+; Ca2+; O2; H+; Sulfate; Cl-; Mn2+; fe3; K+; Co2+; Phosphate; Cu2+; Zn2+; Mg; D-Glucose; NH3; Na+; H2O.
Boundary reactions, cytosol, leaves the system: Biomass.